TCA cycle VII (acetate-producers) in an organism or community that the file does not name
Subsystem of bsubtilis (hollowjellyfish0405/GEM-Analysis-gapseq-AlphaGEM-Zebrafish), a genome-scale metabolic model of an organism or community that the file does not name. It holds 27 reactions and 9 genes.

1. (S)-Malate:oxygen oxidoreductase (rxn00264_c0), EC 1.1.5.4, 1.1.3.3
   O2 + L-Malate -> H2O2 + Oxaloacetate  (cytosol)

2. acetyl-CoA:oxaloacetate C-acetyltransferase (thioester-hydrolysing) (rxn00256_c0), EC 2.3.3.3, 2.3.3.16, 2.3.3.1, 4.1.3.7
   H2O + Acetyl-CoA + Oxaloacetate -> H+ + CoA + Citrate  (cytosol)
   Genes: sp_O34399_O34399 or sp_P39119_P39119 or sp_P39120_P39120 or sp_P45858_P45858

3. citrate hydroxymutase (rxn00973_c0), EC 4.2.1.3, 4.2.1.4
   Citrate <-> Isocitrate  (cytosol)

4. Isocitrate:NADP+ oxidoreductase (decarboxylating) (rxn00198_c0), EC 1.1.1.42
   NADP + Isocitrate -> CO2 + 2-Oxoglutarate + NADPH  (cytosol)
   Genes: sp_P39126_P39126

5. 2-oxoglutarate synthase (rxn31312_c0), EC 1.2.7.3, 1.2.7.9
   H+ + CO2 + Succinyl-CoA + 2 Reducedferredoxin <-> 2-Oxoglutarate + CoA + 2 Oxidizedferredoxin  (cytosol)

6. Isocitrate:NADP+ oxidoreductase (decarboxylating) (rxn01387_c0), EC 1.1.1.42
   NADP + Isocitrate <-> H+ + NADPH + Oxalosuccinate  (cytosol)
   Genes: sp_P39126_P39126

7. oxalosuccinate carboxy-lyase (2-oxoglutarate-forming) (rxn00199_c0), EC 1.1.1.42
   H+ + Oxalosuccinate -> CO2 + 2-Oxoglutarate  (cytosol)
   Genes: sp_P39126_P39126

8. Isocitrate:NADP+ oxidoreductase (rxn15278_c0), EC 1.1.1.42
   NADP + D-threo-Isocitric acid <-> H+ + NADPH + Oxalosuccinate  (cytosol)
   Genes: sp_P39126_P39126

9. Isocitrate:NADP+ oxidoreductase (rxn15279_c0), EC 1.1.1.42
   NADP + D-erythro-Isocitric acid <-> H+ + NADPH + Oxalosuccinate  (cytosol)
   Genes: sp_P39126_P39126

10. isocitrate hydro-lyase (cis-aconitate-forming) (rxn01388_c0), EC 4.2.1.3, 4.2.1.4
   Isocitrate <-> H2O + cis-Aconitate  (cytosol)

11. citrate hydro-lyase (cis-aconitate-forming) (rxn00974_c0), EC 4.2.1.3, 4.2.1.4
   Citrate <-> H2O + cis-Aconitate  (cytosol)

12. isocitrate hydro-lyase (cis-aconitate-forming) (rxn15280_c0), EC 4.2.1.3, 4.2.1.4
   D-threo-Isocitric acid <-> H2O + cis-Aconitate  (cytosol)

13. isocitrate hydro-lyase (cis-aconitate-forming) (rxn15281_c0), EC 4.2.1.3, 4.2.1.4
   D-erythro-Isocitric acid <-> H2O + cis-Aconitate  (cytosol)

14. citrate hydroxymutase (rxn15171_c0), EC 4.2.1.3, 4.2.1.4
   Citrate <-> D-threo-Isocitric acid  (cytosol)

15. Isocitrate:NADP+ oxidoreductase (decarboxylating) (rxn15022_c0), EC 1.1.1.42
   NADP + D-threo-Isocitric acid -> CO2 + 2-Oxoglutarate + NADPH  (cytosol)
   Genes: sp_P39126_P39126

16. citrate hydroxymutase (rxn15172_c0), EC 4.2.1.3, 4.2.1.4
   Citrate <-> D-erythro-Isocitric acid  (cytosol)

17. Isocitrate:NADP+ oxidoreductase (decarboxylating) (rxn15023_c0), EC 1.1.1.42
   NADP + D-erythro-Isocitric acid -> CO2 + 2-Oxoglutarate + NADPH  (cytosol)
   Genes: sp_P39126_P39126

18. (S)-malate hydro-lyase (fumarate-forming) (rxn00799_c0), EC 4.2.1.2
   L-Malate <-> H2O + Fumarate  (cytosol)
   Genes: sp_P07343_P07343 or sp_P26899_P26899

19. fumarate reductase (rxn08527_c0), EC 1.3.5.1
   Fumarate + Menaquinol 8 -> Succinate + Menaquinone 8  (cytosol)

20. fumarate reductase complex (i.e. FRD, involved in anaerobic respiration, repressed in aerobic respiration) (rxn09272_c0), EC 1.3.5.1
   Succinate + Ubiquinone-8 -> Fumarate + Ubiquinol-8  (cytosol)
   Genes: sp_P08065_P08065 or sp_P08066_P08066

21. fumarate reductase (rxn08528_c0), EC 1.3.5.1
   Fumarate + 2-Demethylmenaquinol 8 -> Succinate + 2-Demethylmenaquinone 8  (cytosol)

22. Succinic dehydrogenase (rxn09417_c0), EC 1.3.5.1
   Succinate + Ubiquinone-6 -> Fumarate + Ubiquinol-6  (cytosol)
   Genes: sp_P08065_P08065 or sp_P08066_P08066

23. succinate dehydrogenase (menaquinol 7:0 proton) (rxn13706_c0), EC 1.3.5.1
   Fumarate [cytosol] + mql7 [extracellular space] <-> Succinate [cytosol] + Menaquinone 7 [extracellular space]

24. succinate dehydrogenase (methylmenaquinol 7: 0proton) (rxn13707_c0), EC 1.3.5.1
   Fumarate [cytosol] + methymenaquinol 7 [extracellular space] -> Succinate [cytosol] + methylmenaquinone 7 [extracellular space]

25. Malate dehydrogenase (menaquinone 8 as acceptor) (rxn08901_c0), EC 1.1.5.4, 1.1.3.3
   L-Malate + Menaquinone 8 -> Oxaloacetate + Menaquinol 8  (cytosol)

26. FAD-dependent malate dehydrogenase (rxn08900_c0), EC 1.1.5.4, 1.1.3.3
   L-Malate + Ubiquinone-8 -> Oxaloacetate + Ubiquinol-8  (cytosol)

27. MDH4 (rxn10985_c0), EC 1.1.5.4, 1.1.3.3
   L-Malate + Menaquinone6 -> Oxaloacetate + Menaquinol6  (cytosol)